Lactobacillus kunkeei EFB6 (Tjmoutinho/Lactobacillus): Anthocyanin biosynthesis
Organism: Apilactobacillus kunkeei EFB6
6 reactions and 1 gene.
The model file names no subsystems; reactions are grouped by the subsystem or pathway that their identifiers have in BiGG, VMH, KEGG or MetaCyc, so a group may be only a fragment of its pathway.

reaction | equation | compartment | EC | gene rule | PMID
rxn07670_c: hydroxycinnamoyl-CoA:anthocyanidin 3,5-diglucoside 5-O-glucoside-6'''-O-hydroxycinnamoyltransferase | 4-Coumaroyl-CoA + Pelargonin <=> CoA + Pelargonidin 3-O-beta-D-glucoside 5-O-(6-coumaroyl-beta-D-glucoside) | cytosol | 2.3.1.153 | 1419324_._3_._peg_._609 | -
rxn07721_c: hydroxycinnamoyl-CoA:anthocyanidin 3,5-diglucoside 5-O-glucoside-6'''-O-hydroxycinnamoyltransferase | Caffeoyl-CoA + Cyanin <=> CoA + Cyanidin 3-glucoside 5-caffeoylglucoside | cytosol | 2.3.1.153 | 1419324_._3_._peg_._609 | -
rxn07734_c: hydroxycinnamoyl-CoA:anthocyanidin 3,5-diglucoside 5-O-glucoside-6'''-O-hydroxycinnamoyltransferase | Caffeoyl-CoA + Delphin <=> CoA + Delphinidin 3-glucoside 5-caffoyl-glucoside | cytosol | 2.3.1.153 | 1419324_._3_._peg_._609 | -
rxn07673_c: hydroxycinnamoyl-CoA:anthocyanidin 3,5-diglucoside 5-O-glucoside-6'''-O-hydroxycinnamoyltransferase | 4-Coumaroyl-CoA + Delphin <=> CoA + Delphinidin 3-O-beta-D-glucoside 5-O-(6-coumaroyl-beta-D-glucoside) | cytosol | 2.3.1.153 | 1419324_._3_._peg_._609 | -
rxn07720_c: hydroxycinnamoyl-CoA:anthocyanidin 3,5-diglucoside 5-O-glucoside-6'''-O-hydroxycinnamoyltransferase | Caffeoyl-CoA + Pelargonin <=> CoA + Pelargonidin 3-glucoside 5-caffeoylglucoside | cytosol | 2.3.1.153 | 1419324_._3_._peg_._609 | -
rxn07672_c: hydroxycinnamoyl-CoA:anthocyanidin 3,5-diglucoside 5-O-glucoside-6'''-O-hydroxycinnamoyltransferase | 4-Coumaroyl-CoA + Cyanin <=> CoA + Cyanidin 3-O-beta-D-glucoside 5-O-(6-coumaroyl-beta-D-glucoside) | cytosol | 2.3.1.153 | 1419324_._3_._peg_._609 | -